Folate transport and metabolism - Campylobacter coli RM4661
KEGG pathway ccy04981
Organism: Campylobacter coli RM4661 (Prokaryotes > Bacteria > Campylobacterota > Campylobacter)
Genes are placed on KEGG's reference pathway by orthology. The organism may not use every step.
Class: Organismal Systems > Digestive system

Genes:
  YSS_01785: serine hydroxymethyltransferase [K00600; EC 2.1.2.1]
  YSS_06505: 5,10-methenyltetrahydrofolate synthetase [K01934; EC 6.3.3.2]
